A KEGG organism pathway
Organism: Chlamydia trachomatis L2b/Ams2 (Prokaryotes > Bacteria > Chlamydiota > Chlamydia)
Genes are placed on KEGG's reference pathway by orthology. The organism may not use every step.

Reactions:
- UDP-N-acetyl-alpha-D-glucosamine => UDP-N-acetyl-3-(1-carboxyvinyl)-D-glucosamine. Phosphoenolpyruvate + UDP-N-acetyl-alpha-D-glucosamine <=> UDP-N-acetyl-3-(1-carboxyvinyl)-D-glucosamine + Orthophosphate (R00660, EC 2.5.1.7). Catalysed by UDP-N-acetylglucosamine 1-carboxyvinyltransferase: L2BAMS2_00474.
- UDP-N-acetyl-3-(1-carboxyvinyl)-D-glucosamine => UDP-N-acetylmuramate. UDP-N-acetylmuramate + NAD+ <=> UDP-N-acetyl-3-(1-carboxyvinyl)-D-glucosamine + NADH + H+ (R03191, EC 1.3.1.98). Catalysed by UDP-N-acetylmuramate dehydrogenase: L2BAMS2_00884.
- UDP-N-acetylmuramate => UDP-N-acetylmuramoyl-L-alanine. ATP + UDP-N-acetylmuramate + L-Alanine <=> ADP + Orthophosphate + UDP-N-acetylmuramoyl-L-alanine (R03193, EC 6.3.2.8). Catalysed by UDP-N-acetylmuramate--alanine ligase: L2BAMS2_00810.
- UDP-N-acetylmuramoyl-L-alanine => UDP-N-acetylmuramoyl-L-alanyl-D-glutamate. ATP + UDP-N-acetylmuramoyl-L-alanine + D-Glutamate <=> ADP + Orthophosphate + UDP-N-acetylmuramoyl-L-alanyl-D-glutamate (R02783, EC 6.3.2.9). Catalysed by UDP-N-acetylmuramoylalanine--D-glutamate ligase: L2BAMS2_00806.
- UDP-N-acetylmuramoyl-L-alanyl-gamma-D-glutamyl-L-lysine + D-Alanyl-D-alanine => UDPMurNAc(oyl-L-Ala-D-gamma-Glu-L-Lys-D-Ala-D-Ala). ATP + UDP-N-acetylmuramoyl-L-alanyl-gamma-D-glutamyl-L-lysine + D-Alanyl-D-alanine <=> ADP + Orthophosphate + UDPMurNAc(oyl-L-Ala-D-gamma-Glu-L-Lys-D-Ala-D-Ala) (R04573, EC 6.3.2.10). Catalysed by UDP-N-acetylmuramoyl-tripeptide--D-alanyl-D-alanine ligase: L2BAMS2_00804.
- UDPMurNAc(oyl-L-Ala-D-gamma-Glu-L-Lys-D-Ala-D-Ala) + di-trans,poly-cis-Undecaprenyl phosphate => MurAc(oyl-L-Ala-D-gamma-Glu-L-Lys-D-Ala-D-Ala)-diphospho-undecaprenol. UDPMurNAc(oyl-L-Ala-D-gamma-Glu-L-Lys-D-Ala-D-Ala) + di-trans,poly-cis-Undecaprenyl phosphate <=> UMP + MurAc(oyl-L-Ala-D-gamma-Glu-L-Lys-D-Ala-D-Ala)-diphospho-undecaprenol (R05629, EC 2.7.8.13). Catalysed by phospho-N-acetylmuramoyl-pentapeptide-transferase: L2BAMS2_00805.
- MurAc(oyl-L-Ala-D-gamma-Glu-L-Lys-D-Ala-D-Ala)-diphospho-undecaprenol => Undecaprenyl-diphospho-N-acetylmuramoyl-(N-acetylglucosamine)-L-alanyl-gamma-D-glutamyl-L-lysyl-D-alanyl-D-alanine. MurAc(oyl-L-Ala-D-gamma-Glu-L-Lys-D-Ala-D-Ala)-diphospho-undecaprenol + UDP-N-acetyl-alpha-D-glucosamine <=> Undecaprenyl-diphospho-N-acetylmuramoyl-(N-acetylglucosamine)-L-alanyl-gamma-D-glutamyl-L-lysyl-D-alanyl-D-alanine + UDP (R05662, EC 2.4.1.227). Catalysed by UDP-N-acetylglucosamine--N-acetylmuramyl-(pentapeptide) pyrophosphoryl-undecaprenol N-acetylglucosamine transferase: L2BAMS2_00809.
- UDP-N-acetylmuramoyl-L-alanyl-D-glutamate => UDP-N-acetylmuramoyl-L-alanyl-gamma-D-glutamyl-meso-2,6-diaminopimelate. ATP + UDP-N-acetylmuramoyl-L-alanyl-D-glutamate + meso-2,6-Diaminoheptanedioate <=> ADP + Orthophosphate + UDP-N-acetylmuramoyl-L-alanyl-gamma-D-glutamyl-meso-2,6-diaminopimelate (R02788, EC 6.3.2.13). Catalysed by UDP-N-acetylmuramoyl-L-alanyl-D-glutamate--2,6-diaminopimelate ligase: L2BAMS2_00274.
- UDP-N-acetylmuramoyl-L-alanyl-gamma-D-glutamyl-meso-2,6-diaminopimelate + D-Alanyl-D-alanine => UDP-N-acetylmuramoyl-L-alanyl-D-glutamyl-6-carboxy-L-lysyl-D-alanyl-D-alanine. ATP + UDP-N-acetylmuramoyl-L-alanyl-gamma-D-glutamyl-meso-2,6-diaminopimelate + D-Alanyl-D-alanine <=> ADP + Orthophosphate + UDP-N-acetylmuramoyl-L-alanyl-D-glutamyl-6-carboxy-L-lysyl-D-alanyl-D-alanine (R04617, EC 6.3.2.10). Catalysed by UDP-N-acetylmuramoyl-tripeptide--D-alanyl-D-alanine ligase: L2BAMS2_00804.
- UDP-N-acetylmuramoyl-L-alanyl-D-glutamyl-6-carboxy-L-lysyl-D-alanyl-D-alanine + di-trans,poly-cis-Undecaprenyl phosphate => Undecaprenyl-diphospho-N-acetylmuramoyl-L-alanyl-D-glutamyl-meso-2,6-diaminopimeloyl-D-alanyl-D-alanine. UDP-N-acetylmuramoyl-L-alanyl-D-glutamyl-6-carboxy-L-lysyl-D-alanyl-D-alanine + di-trans,poly-cis-Undecaprenyl phosphate <=> UMP + Undecaprenyl-diphospho-N-acetylmuramoyl-L-alanyl-D-glutamyl-meso-2,6-diaminopimeloyl-D-alanyl-D-alanine (R05630, EC 2.7.8.13). Catalysed by phospho-N-acetylmuramoyl-pentapeptide-transferase: L2BAMS2_00805.
- Undecaprenyl-diphospho-N-acetylmuramoyl-L-alanyl-D-glutamyl-meso-2,6-diaminopimeloyl-D-alanyl-D-alanine => Undecaprenyl-diphospho-N-acetylmuramoyl-(N-acetylglucosamine)-L-alanyl-D-glutamyl-meso-2,6-diaminopimeloyl-D-alanyl-D-alanine. Undecaprenyl-diphospho-N-acetylmuramoyl-L-alanyl-D-glutamyl-meso-2,6-diaminopimeloyl-D-alanyl-D-alanine + UDP-N-acetyl-alpha-D-glucosamine <=> Undecaprenyl-diphospho-N-acetylmuramoyl-(N-acetylglucosamine)-L-alanyl-D-glutamyl-meso-2,6-diaminopimeloyl-D-alanyl-D-alanine + UDP (R05032, EC 2.4.1.227). Catalysed by UDP-N-acetylglucosamine--N-acetylmuramyl-(pentapeptide) pyrophosphoryl-undecaprenol N-acetylglucosamine transferase: L2BAMS2_00809.
- UDP-N-acetyl-3-(1-carboxyvinyl)-D-glucosamine => UDP-N-acetylmuramate. UDP-N-acetylmuramate + NADP+ <=> UDP-N-acetyl-3-(1-carboxyvinyl)-D-glucosamine + NADPH + H+ (R03192, EC 1.3.1.98). Catalysed by UDP-N-acetylmuramate dehydrogenase: L2BAMS2_00884.
- D-Alanine <=> D-Alanyl-D-alanine. ATP + 2 D-Alanine <=> ADP + Orthophosphate + D-Alanyl-D-alanine (R01150, EC 6.3.2.4). Catalysed by D-alanine-D-alanine ligase: L2BAMS2_00810.
- trans,trans-Farnesyl diphosphate => di-trans,poly-cis-Undecaprenyl diphosphate. trans,trans-Farnesyl diphosphate + 8 Isopentenyl diphosphate <=> di-trans,poly-cis-Undecaprenyl diphosphate + 8 Diphosphate (R06447, EC 2.5.1.31). Catalysed by undecaprenyl diphosphate synthase: L2BAMS2_00469.

Other genes on the map:
- L2BAMS2_00808: cell wall shape-determining protein [K03588; EC 2.4.99.28]
- L2BAMS2_00766: cell wall shape-determining protein [K05837; EC 2.4.99.28]
- L2BAMS2_00275: peptidoglycan synthase FtsI [K03587; EC 3.4.16.4]
- L2BAMS2_00578: D-alanyl-D-alanine carboxypeptidase fraction [K07258; EC 3.4.16.4]

Compounds on the reference map, across all species:
UDP-N-acetyl-alpha-D-glucosamine; D-Alanine; trans,trans-Farnesyl diphosphate; UDP-N-acetylmuramoyl-L-alanyl-D-glutamate; D-Alanyl-D-alanine; UDP-N-acetylmuramate; UDP-N-acetylmuramoyl-L-alanine; di-trans,poly-cis-Undecaprenyl diphosphate; UDP-N-acetyl-3-(1-carboxyvinyl)-D-glucosamine; UDPMurNAc(oyl-L-Ala-D-gamma-Glu-L-Lys-D-Ala-D-Ala); MurAc(oyl-L-Ala-D-gamma-Glu-L-Lys-D-Ala-D-Ala)-diphospho-undecaprenol; UDP-N-acetylmuramoyl-L-alanyl-gamma-D-glutamyl-meso-2,6-diaminopimelate; UDP-N-acetylmuramoyl-L-alanyl-D-glutamyl-6-carboxy-L-lysyl-D-alanyl-D-alanine; UDP-N-acetylmuramoyl-L-alanyl-gamma-D-glutamyl-L-lysine; Undecaprenyl-diphospho-N-acetylmuramoyl-(N-acetylglucosamine)-L-alanyl-gamma-D-glutamyl-L-lysyl-D-alanyl-D-alanine; Undecaprenyl-diphospho-N-acetylmuramoyl-(N-acetylglucosamine)-L-alanyl-D-isoglutaminyl-L-lysyl-D-alanyl-D-alanine; Undecaprenyl-diphospho-N-acetylmuramoyl-(N-acetylglucosamine)-L-alanyl-D-isoglutaminyl-L-lysyl-(glycyl)5-D-alanyl-D-alanine; Crosslinked peptidoglycan; Undecaprenyl-diphospho-N-acetylmuramoyl-L-alanyl-D-glutamyl-meso-2,6-diaminopimeloyl-D-alanyl-D-alanine; Undecaprenyl-diphospho-N-acetylmuramoyl-(N-acetylglucosamine)-L-alanyl-D-glutamyl-meso-2,6-diaminopimeloyl-D-alanyl-D-alanine; Undecaprenyl-diphospho-N-acetylmuramoyl-(N-acetylglucosamine)-L-alanyl-D-isoglutaminyl-L-lysyl-(glycyl)-D-alanyl-D-alanine; Undecaprenyl-diphospho-N-acetylmuramoyl-(N-acetylglucosamine)-L-alanyl-D-isoglutaminyl-L-lysyl-(glycyl)3-D-alanyl-D-alanine; Undecaprenyl-diphospho-N-acetylmuramoyl-(N-acetylglucosamine)-L-alanyl-gamma-D-glutamyl-L-lysyl-(L-alanyl-L-alanyl)-D-alanyl-D-alanine; Undecaprenyl-diphospho-N-acetylmuramoyl-(N-acetylglucosamine)-L-alanyl-gamma-D-glutamyl-L-lysyl-(L-alanyl)-D-alanyl-D-alanine; di-trans,poly-cis-Undecaprenyl phosphate; di-trans,poly-cis-Undecaprenol; UDP-N-acetyl-alpha-D-muramoyl-L-alanyl-L-glutamate

The pathway described above: Peptidoglycan biosynthesis - Chlamydia trachomatis L2b/Ams2
KEGG pathway ctla00550
Class: Metabolism > Glycan biosynthesis and metabolism

Peptidoglycan is a macromolecule made of long aminosugar strands cross-linked by short peptides. It forms the cell wall in bacteria surrounding the cytoplasmic membrane. The glycan strands are typically comprised of repeating N-acetylglucosamine (GlcNAc) and N-acetylmuramic acid (MurNAc) disaccharides. Each MurNAc is linked to a peptide of three to five amino acid residues. Disaccharide subunits are first assembled on the cytoplasmic side of the bacterial membrane on a polyisoprenoid anchor (lipid I and II). Polymerization of disaccharide subunits by transglycosylases and cross-linking of glycan strands by transpeptidases occur on the other side of the membrane. Bacterial cell wall biosynthesis inhibitors form a major class of antibiotics.

Related pathways:
- D-Amino acid metabolism; Amino sugar and nucleotide sugar metabolism; Terpenoid backbone biosynthesis
